Oxford Tomato Core Model (nadinetoepfer/mmon-gcm): tRNA charging pathway
Organism: an organism or community that the file does not name
20 reactions.

- 0.35 aATP + LEU_tRNAs + L-Leucine + 0.65 ATP + H+ → Charged LEU tRNAs + AMP + 0.65 PPi + 0.35 aPPI in the cytoplasm. LEUCINE--TRNA-LIGASE-RXN:Leucine--tRNA ligase (EC 6.1.1.4), no gene assigned.
- 0.65 ATP + H+ + 0.35 aATP + L-ASPARTATE + ASP_tRNAs → 0.65 PPi + 0.35 aPPI + AMP + Charged ASP tRNAs in the cytoplasm. ASPARTATE--TRNA-LIGASE-RXN:Aspartate--tRNA ligase (EC 6.1.1.12), no gene assigned.
- H+ + L-Glutamine + 0.65 ATP + 0.35 aATP + GLN_tRNAs → 0.35 aPPI + 0.65 PPi + AMP + Charged GLN tRNAs in the cytoplasm. GLUTAMINE--TRNA-LIGASE-RXN:Glutamine--tRNA ligase (EC 6.1.1.18), no gene assigned.
- 0.65 ATP + 0.35 aATP + H+ + L-Glutamate + GLT_tRNAs → AMP + 0.65 PPi + 0.35 aPPI + Charged GLT tRNAs in the cytoplasm. GLURS-RXN:Glutamate--tRNA ligase (EC 6.1.1.17), no gene assigned.
- L-Tryptophan + 0.65 ATP + Charged TRP tRNAs + 0.35 aATP → 0.65 PPi + AMP + Charged TRP tRNAs + 0.35 aPPI + H+ in the cytoplasm. TRYTOPHAN--TRNA-LIGASE-RXN:Tryptophan--tRNA ligase (EC 6.1.1.4), no gene assigned.
- SER_tRNAs + L-Serine + H+ + 0.65 ATP + 0.35 aATP → AMP + 0.65 PPi + 0.35 aPPI + Charged SER tRNAs in the cytoplasm. SERINE--TRNA-LIGASE-RXN:Serine--tRNA ligase (EC 6.1.1.11), no gene assigned.
- H+ + HIS_tRNAs + 0.35 aATP + L-Histidine + 0.65 ATP → 0.35 aPPI + Charged HIS tRNAs + 0.65 PPi + AMP in the cytoplasm. HISTIDINE--TRNA-LIGASE-RXN:Histidine--tRNA ligase (EC 6.1.1.21), no gene assigned.
- H+ + 0.65 ATP + THR_tRNAs + 0.35 aATP + L-Threonine → 0.35 aPPI + 0.65 PPi + AMP + Charged THR tRNAs in the cytoplasm. THREONINE--TRNA-LIGASE-RXN:Threonine--tRNA ligase (EC 6.1.1.3), no gene assigned.
- 0.35 aATP + L-Cysteine + 0.65 ATP + Charged CYS tRNAs → 0.65 PPi + Charged CYS tRNAs + AMP + 0.35 aPPI + H+ in the cytoplasm. CYSTEINE--TRNA-LIGASE-RXN:Cysteine--tRNA ligase (EC 6.1.1.4), no gene assigned.
- H+ + L-Lysine + 0.65 ATP + 0.35 aATP + LYS_tRNAs → 0.65 PPi + AMP + 0.35 aPPI + Charged LYS tRNAs in the cytoplasm. LYSINE--TRNA-LIGASE-RXN:Lysine--tRNA ligase (EC 6.1.1.6), no gene assigned.
- 0.65 ATP + H+ + L-Isoleucine + ILE_tRNAs + 0.35 aATP → AMP + Charged ILE tRNAs + 0.65 PPi + 0.35 aPPI in the cytoplasm. ISOLEUCINE--TRNA-LIGASE-RXN:Isoleucine--tRNA ligase (EC 6.1.1.5), no gene assigned.
- GLY_tRNAs + H+ + 0.65 ATP + 0.35 aATP + Glycine → AMP + 0.35 aPPI + 0.65 PPi + Charged GLY tRNAs in the cytoplasm. GLYCINE--TRNA-LIGASE-RXN:Glycine--tRNA ligase (EC 6.1.1.14), no gene assigned.
- 0.65 ATP + L-ALPHA-ALANINE + 0.35 aATP + H+ + ALA_tRNAs → 0.35 aPPI + Charged ALA tRNAs + AMP + 0.65 PPi in the cytoplasm. ALANINE--TRNA-LIGASE-RXN:Alanine--tRNA ligase (EC 6.1.1.7), no gene assigned.
- H+ + 0.35 aATP + PHE_tRNAs + 0.65 ATP + L-Phenylalanine → AMP + 0.35 aPPI + Charged PHE tRNAs + 0.65 PPi in the cytoplasm. PHENYLALANINE--TRNA-LIGASE-RXN:Phenylalanine--tRNA ligase (EC 6.1.1.20), no gene assigned.
- H+ + L-Tyrosine + 0.65 ATP + TYR_tRNAs + 0.35 aATP → 0.65 PPi + 0.35 aPPI + Charged TYR tRNAs + AMP in the cytoplasm. TYROSINE--TRNA-LIGASE-RXN:Tyrosine--tRNA ligase (EC 6.1.1.1), no gene assigned.
- 0.65 ATP + L-Valine + 0.35 aATP + VAL_tRNAs + H+ → 0.35 aPPI + AMP + 0.65 PPi + Charged VAL tRNAs in the cytoplasm. VALINE--TRNA-LIGASE-RXN:Valine--tRNA ligase (EC 6.1.1.9), no gene assigned.
- 0.65 ATP + MET_tRNAs + 0.35 aATP + L-Methionine + H+ → 0.35 aPPI + AMP + Charged MET tRNAs + 0.65 PPi in the cytoplasm. METHIONINE--TRNA-LIGASE-RXN:Methionine--tRNA ligase (EC 6.1.1.10), no gene assigned.
- Charged PRO tRNAs + L-Proline + 0.35 aATP + 0.65 ATP → 0.35 aPPI + H+ + AMP + 0.65 PPi + Charged PRO tRNAs in the cytoplasm. PROLINE--TRNA-LIGASE-RXN:Proline--tRNA ligase (EC 6.1.1.4), no gene assigned.
- 0.35 aATP + ASN_tRNAs + 0.65 ATP + H+ + L-Asparagine → 0.35 aPPI + AMP + Charged ASN tRNAs + 0.65 PPi in the cytoplasm. ASPARAGINE--TRNA-LIGASE-RXN:Asparagine--tRNA ligase (EC 6.1.1.22), no gene assigned.
- H+ + ARG_tRNAs + L-Arginine + 0.35 aATP + 0.65 ATP → AMP + 0.35 aPPI + 0.65 PPi + Charged ARG tRNAs in the cytoplasm. ARGININE--TRNA-LIGASE-RXN:Arginine--tRNA ligase (EC 6.1.1.19), no gene assigned.